Cardiolipin Biosynthesis CL(14:1(9Z)/16:0/16:0/20:4(8Z,11Z,14Z,17Z)) (SMP0097219, PW098242)

Organism: Drosophila melanogaster
Category: Metabolite Pathway / Metabolic

Reactions and transport
1. NADH + Dihydroxyacetone phosphate + Hydrogen Ion => NAD + Glycerol 3-phosphate; enzyme: Glycerol-3-phosphate dehydrogenase [NAD(+)], cytoplasmic (Gpdh)
2. Myristoleoyl-CoA + Glycerol 3-phosphate => Coenzyme A + LPA(14:1(9Z)/0:0); enzyme: BcDNA.GH07066 (mino)
3. Palmityl-CoA + LPA(14:1(9Z)/0:0) => Coenzyme A + PA(14:1(9Z)/16:0); enzyme: 1-acyl-sn-glycerol-3-phosphate acyltransferase (Agpat1)
4. Transport: PA(14:1(9Z)/16:0) [Mitochondrial Outer Membrane] => PA(14:1(9Z)/16:0) [Mitochondrial Inner Membrane]
5. Cytidine triphosphate + PA(14:1(9Z)/16:0) => Pyrophosphate + CDP-DG(14:1(9Z)/16:0); enzyme: Phosphatidate cytidylyltransferase (CdsA-RA); EC 2.7.7.41
6. CDP-DG(14:1(9Z)/16:0) + Glycerol 3-phosphate => Cytidine monophosphate + PGP(14:1(9Z)/16:0); enzyme: CDP-diacylglycerol--glycerol-3-phosphate 3-phosphatidyltransferase (PL D); EC 2.7.8.5
7. Water + PGP(14:1(9Z)/16:0) => PG(14:1(9Z)/16:0) + Phosphate; enzyme: Phosphatidylglycerophosphatase and protein-tyrosine phosphatase 1 (PTPMT1)
8. CDP-DG(16:0/20:4(8Z,11Z,14Z,17Z)) + PG(14:1(9Z)/16:0) => Cytidine monophosphate + CL(14:1(9Z)/16:0/16:0/20:4(8Z,11Z,14Z,17Z)); enzyme: Probable cardiolipin synthase (CMP-forming) (CLS)

Linked pathways
Glycolysis via Dihydroxyacetone phosphate

Proteins
Phosphatidate cytidylyltransferase (CdsA-RA, B6IDT4); BcDNA.GH07066 (mino, Q9Y137); 1-acyl-sn-glycerol-3-phosphate acyltransferase (Agpat1, Q9VYJ4); Glycerol-3-phosphate dehydrogenase [NAD(+)], cytoplasmic (Gpdh, Q9VML0); CDP-diacylglycerol--glycerol-3-phosphate 3-phosphatidyltransferase (PL D, Q9VE36); Phosphatidylglycerophosphatase and protein-tyrosine phosphatase 1 (PTPMT1, Q9VCI6); Probable cardiolipin synthase (CMP-forming) (CLS, Q9VBN4)

Metabolites
CDP-DG(14:1(9Z)/16:0); CDP-DG(16:0/20:4(8Z,11Z,14Z,17Z)); CL(14:1(9Z)/16:0/16:0/20:4(8Z,11Z,14Z,17Z)); Coenzyme A; Cytidine monophosphate; Cytidine triphosphate; Dihydroxyacetone phosphate; Glycerol 3-phosphate; Hydrogen Ion; LPA(14:1(9Z)/0:0); Myristoleoyl-CoA; NAD; NADH; PA(14:1(9Z)/16:0); PG(14:1(9Z)/16:0); PGP(14:1(9Z)/16:0); Palmityl-CoA; Phosphate; Pyrophosphate; Water

Description
Cardiolipin (CL) is an important component of the inner mitochondrial membrane where it constitutes about 20% of the total lipid composition. It is essential for the optimal function of numerous enzymes that are involved in mitochondrial energy metabolism (Wikipedia). Cardiolipin biosynthesis occurs mainly in the mitochondria, but there also exists an alternative synthesis route for CDP-diacylglycerol that takes place in the endoplasmic reticulum. This second route may supplement this pathway. All membrane-localized enzymes are coloured dark green in the image. First, dihydroxyacetone phosphate (or glycerone phosphate) from glycolysis is used by the cytosolic enzyme glycerol-3-phosphate dehydrogenase [NAD(+)] to synthesize sn-glycerol 3-phosphate. Second, the mitochondrial outer membrane enzyme glycerol-3-phosphate acyltransferase esterifies an acyl-group to the sn-1 position of sn-glycerol 3-phosphate to form 1-acyl-sn-glycerol 3-phosphate (lysophosphatidic acid or LPA). Third, the enzyme 1-acyl-sn-glycerol-3-phosphate acyltransferase converts LPA into phosphatidic acid (PA or 1,2-diacyl-sn-glycerol 3-phosphate) by esterifying an acyl-group to the sn-2 position of the glycerol backbone. PA is then transferred to the inner mitochondrial membrane to continue cardiolipin synthesis. Fourth, magnesium-dependent phosphatidate cytidylyltransferase catalyzes the conversion of PA into CDP-diacylglycerol. Fifth, CDP-diacylglycerol--glycerol-3-phosphate 3-phosphatidyltransferase synthesizes phosphatidylglycerophosphate (PGP). Sixth, phosphatidylglycerophosphatase and protein-tyrosine phosphatase dephosphorylates PGP to form phosphatidylglycerol (PG). Last, cardiolipin synthase catalyzes the synthesis of cardiolipin by transferring a phosphatidyl group from a second CDP-diacylglycerol to PG. It requires a divalent metal cation cofactor.

References
PMID 21676256, PMID 22409430, PMID 21985965, PMID 10731132, PMID 12537568, PMID 12537572